Transport, Extracellular in Homo sapiens (part 1 of 3)
Subsystem of Shen2019 (dwgoblue/SCOOTI), a genome-scale metabolic model of Homo sapiens. It holds 511 reactions and 194 genes.

- 1-Methylnicotinamide [cytosol] + ATP [cytosol] + H2O [cytosol] ⇌ 1-Methylnicotinamide [extracellular space] + ADP [cytosol] + H+ [cytosol] + Phosphate [cytosol]. N1-Methylnicotinamide transport, no gene assigned.
- 2,4 dihydroxy nitrophenol [extracellular space] ⇌ 2,4 dihydroxy nitrophenol [cytosol]. xenobiotic transport, no gene assigned.
- 24R,25-Dihyoxyvitamin D2 [cytosol] ⇌ 24R,25-Dihyoxyvitamin D2 [extracellular space]. 24,25-Dihydroxyvitamin D2 transport from cytoplasm, no gene assigned.
- 24R,25-Dihydroxyvitamin D3 [cytosol] ⇌ 24R,25-Dihydroxyvitamin D3 [extracellular space]. 24,25-Dihydroxyvitamin D3 transport from cytoplasm, no gene assigned.
- 2-Hydroxybutyrate [extracellular space] + H+ [extracellular space] ⇌ 2-Hydroxybutyrate [cytosol] + H+ [cytosol]. 2-hydroxybutyrate cotransport with proton, encoded by SLC16A1 or SLC16A3 or SLC16A7.
- 2-Methylcitrate [cytosol] ⇌ 2-Methylcitrate [extracellular space]. 2-methylcitrate transport via diffusion, no gene assigned.
- 3,4-Dihydroxyphenylethyleneglycol [cytosol] ⇌ 3,4-Dihydroxyphenylethyleneglycol [extracellular space]. 3,4-Dihydroxyphenylethyleneglycol transport (diffusion), no gene assigned.
- 3,4-Dihydroxy-L-phenylalanine [extracellular space] ⇌ 3,4-Dihydroxy-L-phenylalanine [cytosol]. 3,4-Dihydroxy-L-phenylalanine transport, encoded by SLC16A10.
- L-3-Amino-isobutanoate [cytosol] ⇌ L-3-Amino-isobutanoate [extracellular space]. 3-amino-isobutyrate transport, no gene assigned.
- 3-Methylimidazoleacetic acid [cytosol] ⇌ 3-Methylimidazoleacetic acid [extracellular space]. 3MLDA extracellular transport via diffusion, no gene assigned.
- 4 hydroxy debrisoquine [extracellular space] ⇌ 4 hydroxy debrisoquine [cytosol]. xenobiotic transport, no gene assigned.
- 4 hydroxy tolbutamide [extracellular space] ⇌ 4 hydroxy tolbutamide [cytosol]. xenobiotic transport, no gene assigned.
- 4-Nitrophenyl sulfate [extracellular space] ⇌ 4-Nitrophenyl sulfate [cytosol]. xenobiotic transport, no gene assigned.
- 4-Nitrophenol [extracellular space] ⇌ 4-Nitrophenol [cytosol]. xenobiotic transport, no gene assigned.
- 4-Pyridoxate [cytosol] + ATP [cytosol] + H2O [cytosol] ⇌ 4-Pyridoxate [extracellular space] + ADP [cytosol] + H+ [cytosol] + Phosphate [cytosol]. 4-Pyridoxal secretion, no gene assigned.
- 5alpha-Dihydrotestosterone glucuronide [cytosol] + ATP [cytosol] + H2O [cytosol] ⇌ 5alpha-Dihydrotestosterone glucuronide [extracellular space] + ADP [cytosol] + H+ [cytosol] + Phosphate [cytosol]. glucuronidated compound transport, encoded by ABCC1.
- 5alpha-Dihydrotestosterone sulfate [cytosol] ⇌ 5alpha-Dihydrotestosterone sulfate [extracellular space]. sulfonated testosterone transport, no gene assigned.
- 5alpha-Dihydrotestosterone [extracellular space] ⇌ 5alpha-Dihydrotestosterone [cytosol]. 5 alpha dihydrotesterone transport, no gene assigned.
- 5 hydroxy omeprazole [extracellular space] ⇌ 5 hydroxy omeprazole [cytosol]. xenobiotic transport, no gene assigned.
- 3 5-Hydroxy-L-tryptophan [cytosol] + 2 ATP [cytosol] + 2 H2O [cytosol] ⇌ 3 5-Hydroxy-L-tryptophan [extracellular space] + 2 ADP [cytosol] + 2 H+ [cytosol] + 2 Phosphate [cytosol]. 5-hydroxy-L-tryptophan secretion via secretory vesicle (ATP driven), encoded by SLC18A1 or SLC18A2.
- 5-Methyltetrahydrofolate [extracellular space] ⇌ 5-Methyltetrahydrofolate [cytosol]. 5-Methyltetrahydrofolate transport via receptor binding and protolysis, encoded by FOLR1 or FOLR1 or FOLR1 or FOLR1 or FOLR3 or FOLR1 or 2351.1 or FOLR1.
- 5-Methyltetrahydrofolate [extracellular space] + hydroxide ion [cytosol] ⇌ 5-Methyltetrahydrofolate [cytosol] + hydroxide ion [extracellular space]. 5-methyltetrahydrofolate transport via anion exchange, encoded by SLC19A1 or SLC19A1.
- 5-Formyltetrahydrofolate [extracellular space] + hydroxide ion [cytosol] ⇌ 5-Formyltetrahydrofolate [cytosol] + hydroxide ion [extracellular space]. 5-formyltetrahydrofolate transport via anion exchange, encoded by SLC19A1 or SLC19A1.
- 2 Chloride [extracellular space] + hydroxide ion [cytosol] ⇌ 2 Chloride [cytosol] + hydroxide ion [extracellular space]. chloride transport via hydroxide countertransport (2:1), encoded by SLC26A6 or SLC26A6 or SLC26A6.
- Chloride [extracellular space] + 2 Formate [cytosol] ⇌ Chloride [cytosol] + 2 Formate [extracellular space]. chloride transport via formate countertransport, encoded by SLC26A4.
- 2 Chloride [extracellular space] + Formate [cytosol] ⇌ 2 Chloride [cytosol] + Formate [extracellular space]. chloride transport via formate countertransport (2:1), encoded by SLC26A6 or SLC26A6 or SLC26A6.
- 2 Chloride [extracellular space] + Bicarbonate [cytosol] ⇌ 2 Chloride [cytosol] + Bicarbonate [extracellular space]. chloride transport via bicarbonate countertransport (2:1), encoded by SLC26A6 or SLC26A6 or SLC26A6.
- Chloride [extracellular space] + 2 Bicarbonate [cytosol] ⇌ Chloride [cytosol] + 2 Bicarbonate [extracellular space]. chloride transport via bicarbonate countertransport, encoded by SLC26A8 or SLC26A4 or SLC26A8 or SLC26A9 or SLC26A3 or SLC26A9 or SLC26A2 or SLC26A7 or SLC26A7.
- Chloride [extracellular space] + 2 Iodide [cytosol] ⇌ Chloride [cytosol] + 2 Iodide [extracellular space]. chloride transport via iodide countertransport, encoded by SLC26A4.
- 2 Chloride [extracellular space] + Oxalate [cytosol] ⇌ 2 Chloride [cytosol] + Oxalate [extracellular space]. chloride transport via oxalate countertransport (2:1), encoded by SLC26A6 or SLC26A6 or SLC26A6.
- Chloride [extracellular space] + Glycine [extracellular space] + 2 Sodium [extracellular space] ⇌ Chloride [cytosol] + Glycine [cytosol] + 2 Sodium [cytosol]. glycine reversible transport via sodium and chloride symport (2:1:1), encoded by SLC6A9 or SLC6A9.
- Chloride [extracellular space] + Glycine [extracellular space] + 3 Sodium [extracellular space] ⇌ Chloride [cytosol] + Glycine [cytosol] + 3 Sodium [cytosol]. glycine reversible transport via sodium and chloride symport (3:1:1), encoded by SLC6A5.
- Chloride [cytosol] + Bicarbonate [extracellular space] ⇌ Chloride [extracellular space] + Bicarbonate [cytosol]. bicarbonate transport (Cl-/HCO3- exchange), encoded by SLC4A2 or SLC4A9 or SLC4A1 or SLC4A3 or SLC4A3.
- Chloride [extracellular space] + Ammonium [extracellular space] ⇌ Chloride [cytosol] + Ammonium [cytosol]. K+-Cl- cotransporter (NH4+), encoded by SLC12A4 or SLC12A7 or SLC12A6.
- Chloride [extracellular space] + potassium [extracellular space] ⇌ Chloride [cytosol] + potassium [cytosol]. K+-Cl- cotransport, encoded by SLC12A7 or SLC12A5 or SLC12A6 or SLC12A4.
- Chloride [cytosol] + H+ [cytosol] + Bicarbonate [extracellular space] + Sodium [extracellular space] ⇌ Chloride [extracellular space] + H+ [extracellular space] + Bicarbonate [cytosol] + Sodium [cytosol]. bicarbonate transport (HCl/NaHCO3 exchange), encoded by SLC4A8 or SLC4A10.
- Chloride [extracellular space] + Sodium [extracellular space] ⇌ Chloride [cytosol] + Sodium [cytosol]. Na+-Cl- cotransport, encoded by SLC12A3.
- 2 Chloride [extracellular space] + Sodium [extracellular space] + Ammonium [extracellular space] ⇌ 2 Chloride [cytosol] + Sodium [cytosol] + Ammonium [cytosol]. Na+-K+-Cl- cotransport (NH4+), encoded by SLC12A1 or SLC12A2.
- 2 Chloride [extracellular space] + potassium [extracellular space] + Sodium [extracellular space] ⇌ 2 Chloride [cytosol] + potassium [cytosol] + Sodium [cytosol]. Na+-K+-Cl- cotransport, encoded by SLC12A1 or SLC12A2.
- Chloride [cytosol] + 2 Sulfate [extracellular space] ⇌ Chloride [extracellular space] + 2 Sulfate [cytosol]. sulfate transport via chloride countertransport (2:1), encoded by SLC26A6 or SLC26A6 or SLC26A6.
- 2 Bicarbonate [cytosol] + Sulfate [extracellular space] ⇌ 2 Bicarbonate [extracellular space] + Sulfate [cytosol]. sulfate transport via bicarbonate countertransport, encoded by SLC26A7 or SLC26A9 or SLC26A2 or SLC26A7 or SLC26A8 or SLC26A11 or SLC26A1 or SLC26A8 or SLC26A1 or SLC26A1 or SLC26A9 or SLC26A3.
- 2 Bicarbonate [extracellular space] + Sodium [extracellular space] ⇌ 2 Bicarbonate [cytosol] + Sodium [cytosol]. bicarbonate transport (Na/HCO3 1:2 cotransport), encoded by SLC4A5 or SLC4A4 or SLC4A5 or SLC4A5 or SLC4A5.
- 3 Bicarbonate [extracellular space] + Sodium [extracellular space] ⇌ 3 Bicarbonate [cytosol] + Sodium [cytosol]. bicarbonate transport (Na/HCO3 1:3 cotransport), encoded by SLC4A5 or SLC4A4 or SLC4A5 or SLC4A5 or SLC4A5.
- Bilirubin beta-diglucuronide [extracellular space] + Bicarbonate [cytosol] ⇌ Bilirubin beta-diglucuronide [cytosol] + Bicarbonate [extracellular space]. bilirubin beta-diglucuronide transport via bicarbonate countertransport, encoded by SLCO1B1.
- ATP [cytosol] + Bilirubin beta-diglucuronide [cytosol] + H2O [cytosol] ⇌ ADP [cytosol] + Bilirubin beta-diglucuronide [extracellular space] + H+ [cytosol] + Phosphate [cytosol]. bilirubin beta-diglucuronide transport MDR, encoded by ABCC1.
- Bilirubin monoglucuronide [extracellular space] + Bicarbonate [cytosol] ⇌ Bilirubin monoglucuronide [cytosol] + Bicarbonate [extracellular space]. bilirubin monoglucuronide transport via bicarbonate countertransport, encoded by SLCO1B1 or SLCO1B3.
- ATP [cytosol] + Bilirubin monoglucuronide [cytosol] + H2O [cytosol] ⇌ ADP [cytosol] + Bilirubin monoglucuronide [extracellular space] + H+ [cytosol] + Phosphate [cytosol]. bilirubin monoglucuronide transport MDR, encoded by ABCC1.
- Bilirubin [extracellular space] + Bicarbonate [cytosol] ⇌ Bilirubin [cytosol] + Bicarbonate [extracellular space]. bilirubin transport via bicarbonate countertransport, encoded by SLCO1B1.
- Cholate [extracellular space] + Bicarbonate [cytosol] ⇌ Cholate [cytosol] + Bicarbonate [extracellular space]. cholate transport via bicarbonate countertransport, encoded by SLCO1A2 or SLCO1B1.
- Cholate [extracellular space] + 2 Sodium [extracellular space] ⇌ Cholate [cytosol] + 2 Sodium [cytosol]. cholate transport via sodium cotransport, encoded by SLC10A1 or SLC10A2.
- ATP [cytosol] + Cholate [cytosol] + H2O [cytosol] ⇌ ADP [cytosol] + Cholate [extracellular space] + H+ [cytosol] + Phosphate [cytosol]. ABC bile acid transporter, encoded by ABCC3 or ABCB11 or ABCC3 or ABCC3.
- Dehydroepiandrosterone sulfate [extracellular space] + Bicarbonate [cytosol] ⇌ Dehydroepiandrosterone sulfate [cytosol] + Bicarbonate [extracellular space]. dehydroepiandrosterone sulfate transport via bicarbonate countertransport, encoded by SLCO2B1 or SLCO1A2 or SLCO1B3 or SLCO1B1.
- Dehydroepiandrosterone sulfate [endoplasmic reticulum] ⇌ Dehydroepiandrosterone sulfate [cytosol]. dheas intracellular transport, no gene assigned.
- estradiol glucuronide [extracellular space] + Bicarbonate [cytosol] ⇌ estradiol glucuronide [cytosol] + Bicarbonate [extracellular space]. estradiol glucuronide transport via bicarbonate countertransport, encoded by SLCO1B3 or SLCO1B1 or SLCO1A2 or SLCO4A1 or SLCO1C1.
- ATP [cytosol] + estradiol glucuronide [cytosol] + H2O [cytosol] ⇌ ADP [cytosol] + estradiol glucuronide [extracellular space] + H+ [cytosol] + Phosphate [cytosol]. 17-beta-D-glucuronide transport (ATP-dependent), encoded by ABCC4.
- Estrone 3-sulfate [extracellular space] + Bicarbonate [cytosol] ⇌ Estrone 3-sulfate [cytosol] + Bicarbonate [extracellular space]. estrone 3-sulfate transport via bicarbonate countertransport, encoded by SLCO2B1 or SLCO1C1 or SLCO1B1 or SLCO1A2 or SLCO3A1 or SLCO4A1 or SLCO1B3.
- Estrone 3-sulfate [extracellular space] + 2 Sodium [extracellular space] ⇌ Estrone 3-sulfate [cytosol] + 2 Sodium [cytosol]. estrone-3-sulfate transport via sodium cotransport, encoded by SLC10A1.
- glycocholate [extracellular space] + Bicarbonate [cytosol] ⇌ glycocholate [cytosol] + Bicarbonate [extracellular space]. glycocholate transport via bicarbonate countertransport, encoded by SLCO1A2 or SLCO1B3 or SLCO1B1.
- glycocholate [extracellular space] + 2 Sodium [extracellular space] ⇌ glycocholate [cytosol] + 2 Sodium [cytosol]. glycocholate transport via sodium cotransport, encoded by SLC10A1 or SLC10A2.
- ATP [cytosol] + glycocholate [cytosol] + H2O [cytosol] ⇌ ADP [cytosol] + glycocholate [extracellular space] + H+ [cytosol] + Phosphate [cytosol]. ABC bile acid transporter, encoded by ABCC3 or ABCB11 or ABCC3 or ABCC3.
- glycocholate [extracellular space] ⇌ glycocholate [cytosol]. bile acid intracellular transport, no gene assigned.
- Bicarbonate [extracellular space] + Sodium [extracellular space] ⇌ Bicarbonate [cytosol] + Sodium [cytosol]. bicarbonate transport (Na/HCO3 cotransport), encoded by SLC4A7.
- Bicarbonate [cytosol] + Leukotriene C4 [extracellular space] ⇌ Bicarbonate [extracellular space] + Leukotriene C4 [cytosol]. leukotriene C4 transport via bicarbonate countertransport, encoded by SLCO1B3 or SLCO1B1.
- 2 Bicarbonate [cytosol] + Oxalate [extracellular space] ⇌ 2 Bicarbonate [extracellular space] + Oxalate [cytosol]. oxalate transport via bicarbonate countertransport, encoded by SLC26A2 or SLC26A1 or SLC26A1 or SLC26A1 or SLC26A3.
- Bicarbonate [cytosol] + Prostaglandin D2 [extracellular space] ⇌ Bicarbonate [extracellular space] + Prostaglandin D2 [cytosol]. prostaglandin transport via bicarbonate countertransport, encoded by SLCO2A1.
- Bicarbonate [cytosol] + Prostaglandin E1 [extracellular space] ⇌ Bicarbonate [extracellular space] + Prostaglandin E1 [cytosol]. prostaglandin transport via bicarbonate countertransport, encoded by SLCO2A1.
- Bicarbonate [cytosol] + Prostaglandin E2 [extracellular space] ⇌ Bicarbonate [extracellular space] + Prostaglandin E2 [cytosol]. prostaglandin transport via bicarbonate countertransport, encoded by SLCO4A1 or SLCO2A1 or SLCO3A1 or SLCO1A2.
- Bicarbonate [cytosol] + taurocholic acid [extracellular space] ⇌ Bicarbonate [extracellular space] + taurocholic acid [cytosol]. taurocholate transport via bicarbonate countertransport, encoded by SLCO4A1 or SLCO1A2 or SLCO1B3 or SLCO1B1.
- Bicarbonate [cytosol] + L-Thyroxine [extracellular space] ⇌ Bicarbonate [extracellular space] + L-Thyroxine [cytosol]. T4 transport via bicarbonate countertransport, encoded by SLCO1B1 or SLCO1A2 or SLCO1C1 or SLCO4A1.
- Bicarbonate [cytosol] + Triiodothyronine [extracellular space] ⇌ Bicarbonate [extracellular space] + Triiodothyronine [cytosol]. T3 transport via bicarbonate countertransport, encoded by SLCO1B3 or SLCO1B1 or SLCO1A2 or SLCO4A1 or SLCO1C1.
- Triiodothyronine [extracellular space] ⇌ Triiodothyronine [cytosol]. T3 transport via facilitated diffusion, encoded by SLC16A2.
- L-Thyroxine [extracellular space] ⇌ L-Thyroxine [cytosol]. T4 transport via facilitated diffusion, encoded by SLC16A2.
- 2 Sodium [extracellular space] + taurocholic acid [extracellular space] ⇌ 2 Sodium [cytosol] + taurocholic acid [cytosol]. taurocholate transport via sodium cotransport, encoded by SLC10A1 or SLC10A2.
- ATP [cytosol] + H2O [cytosol] + taurocholic acid [cytosol] ⇌ ADP [cytosol] + H+ [cytosol] + Phosphate [cytosol] + taurocholic acid [extracellular space]. ABC bile acid transporter, encoded by ABCC3 or ABCB11 or ABCC3 or ABCC3.
- taurocholic acid [extracellular space] ⇌ taurocholic acid [cytosol]. bile acid intracellular transport, no gene assigned.
- Prostaglandin E2 [extracellular space] ⇌ Prostaglandin E2 [cytosol]. prostaglandin uniport, encoded by SLC22A2 or SLC22A2 or SLC22A1.
- ATP [cytosol] + H2O [cytosol] + Prostaglandin E2 [cytosol] ⇌ ADP [cytosol] + H+ [cytosol] + Phosphate [cytosol] + Prostaglandin E2 [extracellular space]. prostaglandine E2 transport (ATP-dependent), encoded by ABCC4.
- ATP [cytosol] + H2O [cytosol] + Prostaglandin E1 [cytosol] ⇌ ADP [cytosol] + H+ [cytosol] + Phosphate [cytosol] + Prostaglandin E1 [extracellular space]. prostaglandine E1 transport (ATP-dependent), encoded by ABCC4.
- Oxalate [cytosol] + 2 Sulfate [extracellular space] ⇌ Oxalate [extracellular space] + 2 Sulfate [cytosol]. sulfate transport via oxalate countertransport (2:1), encoded by SLC26A6 or SLC26A6 or SLC26A6.
- 2 Sodium [extracellular space] + Sulfate [extracellular space] ⇌ 2 Sodium [cytosol] + Sulfate [cytosol]. sulfate transport via sodium symport, encoded by SLC13A4.
- 3 Sodium [extracellular space] + Sulfate [extracellular space] ⇌ 3 Sodium [cytosol] + Sulfate [cytosol]. sulfate transport via sodium symport, encoded by SLC13A1.
- D-Aspartate [extracellular space] + H+ [extracellular space] + potassium [cytosol] + 3 Sodium [extracellular space] ⇌ D-Aspartate [cytosol] + H+ [cytosol] + potassium [extracellular space] + 3 Sodium [cytosol]. D-aspartate transport via Na, H symport and K antiport, encoded by SLC1A6 or SLC1A1 or SLC1A3 or SLC1A2 or SLC1A7.
- L-Aspartate [extracellular space] + H+ [extracellular space] + potassium [cytosol] + 3 Sodium [extracellular space] ⇌ L-Aspartate [cytosol] + H+ [cytosol] + potassium [extracellular space] + 3 Sodium [cytosol]. L-aspartate transport via Na, H symport and K antiport, encoded by SLC1A6 or SLC1A1 or SLC1A3 or SLC1A2 or SLC1A7.
- L-Glutamate [extracellular space] + H+ [extracellular space] + potassium [cytosol] + 3 Sodium [extracellular space] ⇌ L-Glutamate [cytosol] + H+ [cytosol] + potassium [extracellular space] + 3 Sodium [cytosol]. Glutamate transport via Na, H symport and K antiport, encoded by SLC1A6 or SLC1A1 or SLC1A3 or SLC1A2 or SLC1A7.
- L-Cystine [extracellular space] + L-Glutamate [cytosol] ⇌ L-Cystine [cytosol] + L-Glutamate [extracellular space]. L-cystine/L-glutamate exchanger, encoded by SLC7A11 and SLC3A2.
- L-Cystine [extracellular space] + L-Serine [cytosol] ⇌ L-Cystine [cytosol] + L-Serine [extracellular space]. L-cystine/glycine exchanger (cystine in), encoded by SLC3A1 and SLC7A9.
- L-Alanine [extracellular space] + Sodium [extracellular space] + L-Serine [cytosol] ⇌ L-Alanine [cytosol] + Sodium [cytosol] + L-Serine [extracellular space]. L-alanine/L-serine Na-dependent exchange (Ala-L in), encoded by SLC1A4 or SLC1A5.
- L-Alanine [extracellular space] + L-Asparagine [cytosol] + Sodium [extracellular space] ⇌ L-Alanine [cytosol] + L-Asparagine [extracellular space] + Sodium [cytosol]. L-alanine/L-asparagine Na-dependent exchange (Ala-L in), encoded by SLC1A5.
- L-Alanine [extracellular space] + L-Cysteine [cytosol] + Sodium [extracellular space] ⇌ L-Alanine [cytosol] + L-Cysteine [extracellular space] + Sodium [cytosol]. L-alanine/L-cysteine Na-dependent exchange (Ala-L in), encoded by SLC1A4 or SLC1A5.
- L-Alanine [extracellular space] + L-Glutamine [cytosol] + Sodium [extracellular space] ⇌ L-Alanine [cytosol] + L-Glutamine [extracellular space] + Sodium [cytosol]. L-alanine/L-glutamine Na-dependent exchange (Ala-L in), encoded by SLC1A5.
- L-Alanine [extracellular space] + L-Glutamine [cytosol] ⇌ L-Alanine [cytosol] + L-Glutamine [extracellular space]. L-alanine/glutamine reversible exchange, encoded by SLC3A2 and SLC7A10.
- L-Alanine [extracellular space] + Glycine [cytosol] ⇌ L-Alanine [cytosol] + Glycine [extracellular space]. L-alanine/glycine reversible exchange, encoded by SLC7A10 and SLC3A2.
- L-Alanine [extracellular space] + Sodium [extracellular space] + L-Threonine [cytosol] ⇌ L-Alanine [cytosol] + Sodium [cytosol] + L-Threonine [extracellular space]. L-alanine/L-threonine Na-dependent exchange (Ala-L in), encoded by SLC1A4 or SLC1A5.
- L-Alanine [extracellular space] + H+ [extracellular space] ⇌ L-Alanine [cytosol] + H+ [cytosol]. L-alanine reversible transport via proton symport, encoded by SLC36A1.
- L-Alanine [extracellular space] + Sodium [extracellular space] ⇌ L-Alanine [cytosol] + Sodium [cytosol]. Alanine-Sodium symporter, encoded by SLC7A2 or SLC38A1 or SLC6A14 or SLC38A2 or SLC7A3 or SLC38A4 or SLC7A1.
- L-Alanine [extracellular space] + H+ [cytosol] + 2 Sodium [extracellular space] ⇌ L-Alanine [cytosol] + H+ [extracellular space] + 2 Sodium [cytosol]. Alanine transport (Na, H coupled), encoded by SLC38A3 or SLC38A5.
- L-Alanine [cytosol] + L-Asparagine [extracellular space] + Sodium [extracellular space] ⇌ L-Alanine [extracellular space] + L-Asparagine [cytosol] + Sodium [cytosol]. L-alanine/L-asparagine Na-dependent exchange (Asn-L in), encoded by SLC1A5.
- L-Alanine [cytosol] + L-Cysteine [extracellular space] + Sodium [extracellular space] ⇌ L-Alanine [extracellular space] + L-Cysteine [cytosol] + Sodium [cytosol]. L-alanine/L-cysteine Na-dependent exchange (Cys-L in), encoded by SLC1A4 or SLC1A5.
- L-Alanine [cytosol] + L-Glutamine [extracellular space] + Sodium [extracellular space] ⇌ L-Alanine [extracellular space] + L-Glutamine [cytosol] + Sodium [cytosol]. L-alanine/L-glutamine Na-dependent exchange (Gln-L in), encoded by SLC1A5.
- L-Alanine [cytosol] + Sodium [extracellular space] + L-Serine [extracellular space] ⇌ L-Alanine [extracellular space] + Sodium [cytosol] + L-Serine [cytosol]. L-alanine/L-serine Na-dependent exchange (Ser-L in), encoded by SLC1A4 or SLC1A5.
- L-Alanine [cytosol] + Sodium [extracellular space] + L-Threonine [extracellular space] ⇌ L-Alanine [extracellular space] + Sodium [cytosol] + L-Threonine [cytosol]. L-alanine/L-threonine Na-dependent exchange (Thr-L in), encoded by SLC1A4 or SLC1A5.
- L-Asparagine [extracellular space] + Sodium [extracellular space] + L-Threonine [cytosol] ⇌ L-Asparagine [cytosol] + Sodium [cytosol] + L-Threonine [extracellular space]. L-threonine/L-asparagine Na-dependent exchange (Asn-L in), encoded by SLC1A5.
- L-Asparagine [extracellular space] + L-Cysteine [cytosol] + Sodium [extracellular space] ⇌ L-Asparagine [cytosol] + L-Cysteine [extracellular space] + Sodium [cytosol]. L-cysteine/L-asparagine Na-dependent exchange (Asn-L in), encoded by SLC1A5.
- L-Asparagine [extracellular space] + L-Glutamine [cytosol] + Sodium [extracellular space] ⇌ L-Asparagine [cytosol] + L-Glutamine [extracellular space] + Sodium [cytosol]. L-glutamine/L-asparagine Na-dependent exchange (Asn-L in), encoded by SLC1A5.
- L-Asparagine [extracellular space] + Sodium [extracellular space] + L-Serine [cytosol] ⇌ L-Asparagine [cytosol] + Sodium [cytosol] + L-Serine [extracellular space]. L-serine/L-asparagine Na-dependent exchange (Asn-L in), encoded by SLC1A5.
- L-Asparagine [extracellular space] + Sodium [extracellular space] ⇌ L-Asparagine [cytosol] + Sodium [cytosol]. L-asparagine transport in via sodium symport, encoded by SLC38A1 or SLC6A14 or SLC38A2 or SLC38A4.
- L-Asparagine [extracellular space] + H+ [cytosol] + 2 Sodium [extracellular space] ⇌ L-Asparagine [cytosol] + H+ [extracellular space] + 2 Sodium [cytosol]. Asparagine transport (Na, H coupled), encoded by SLC38A3 or SLC38A5.
- L-Asparagine [cytosol] + L-Cysteine [extracellular space] + Sodium [extracellular space] ⇌ L-Asparagine [extracellular space] + L-Cysteine [cytosol] + Sodium [cytosol]. L-cysteine/L-asparagine Na-dependent exchange (Cys-L in), encoded by SLC1A5.
- L-Asparagine [cytosol] + L-Glutamine [extracellular space] + Sodium [extracellular space] ⇌ L-Asparagine [extracellular space] + L-Glutamine [cytosol] + Sodium [cytosol]. L-glutamine/L-asparagine Na-dependent exchange (Gln-L in), encoded by SLC1A5.
- L-Asparagine [cytosol] + Sodium [extracellular space] + L-Serine [extracellular space] ⇌ L-Asparagine [extracellular space] + Sodium [cytosol] + L-Serine [cytosol]. L-serine/L-asparagine Na-dependent exchange (Ser-L in), encoded by SLC1A5.
- L-Asparagine [cytosol] + Sodium [extracellular space] + L-Threonine [extracellular space] ⇌ L-Asparagine [extracellular space] + Sodium [cytosol] + L-Threonine [cytosol]. L-threonine/L-asparagine Na-dependent exchange (Thr-L in), encoded by SLC1A5.
- L-Cysteine [extracellular space] + Sodium [extracellular space] + L-Threonine [cytosol] ⇌ L-Cysteine [cytosol] + Sodium [cytosol] + L-Threonine [extracellular space]. L-cysteine/L-threonine Na-dependent exchange (Cys-L in), encoded by SLC1A4 or SLC1A5.
- L-Cysteine [extracellular space] + L-Glutamine [cytosol] + Sodium [extracellular space] ⇌ L-Cysteine [cytosol] + L-Glutamine [extracellular space] + Sodium [cytosol]. L-cysteine/L-glutamine Na-dependent exchange (Cys-L in), encoded by SLC1A5.
- L-Cysteine [extracellular space] + L-Glutamine [cytosol] ⇌ L-Cysteine [cytosol] + L-Glutamine [extracellular space]. L-cysteine/L-glutamine reversible exchanger, encoded by SLC3A2 and SLC7A10.
- L-Cysteine [cytosol] + Glycine [extracellular space] ⇌ L-Cysteine [extracellular space] + Glycine [cytosol]. L-cysteine/glycine exchanger, encoded by (SLC3A2 and SLC7A8) or (SLC3A2 and SLC7A8).
- L-Cysteine [cytosol] + Glycine [extracellular space] ⇌ L-Cysteine [extracellular space] + Glycine [cytosol]. L-cysteine/glycine reversible exchanger, encoded by SLC7A10 and SLC3A2.
- L-Cysteine [extracellular space] + Sodium [extracellular space] + L-Serine [cytosol] ⇌ L-Cysteine [cytosol] + Sodium [cytosol] + L-Serine [extracellular space]. L-serine/L-cysteine Na-dependent exchange (Cys-L in), encoded by SLC1A4 or SLC1A5.
- L-Cysteine [extracellular space] + Sodium [extracellular space] ⇌ L-Cysteine [cytosol] + Sodium [cytosol]. L-cysteine reversible transport via sodium symport, encoded by SLC6A14.
- L-Cysteine [extracellular space] ⇌ L-Cysteine [cytosol]. L-cysteine transport via diffusion (extracellular to cytosol), encoded by SLC43A2.
- L-Cysteine [cytosol] + L-Glutamine [extracellular space] + Sodium [extracellular space] ⇌ L-Cysteine [extracellular space] + L-Glutamine [cytosol] + Sodium [cytosol]. L-cysteine/L-glutamine Na-dependent exchange (Gln-L in), encoded by SLC1A5.
- L-Cysteine [cytosol] + Sodium [extracellular space] + L-Serine [extracellular space] ⇌ L-Cysteine [extracellular space] + Sodium [cytosol] + L-Serine [cytosol]. L-serine/L-cysteine Na-dependent exchange (Ser-L in), encoded by SLC1A4 or SLC1A5.
- L-Cysteine [cytosol] + Sodium [extracellular space] + L-Threonine [extracellular space] ⇌ L-Cysteine [extracellular space] + Sodium [cytosol] + L-Threonine [cytosol]. L-cysteine/L-threonine Na-dependent exchange (Thr-L in), encoded by SLC1A4 or SLC1A5.
- L-Glutamine [extracellular space] + Sodium [extracellular space] + L-Threonine [cytosol] ⇌ L-Glutamine [cytosol] + Sodium [cytosol] + L-Threonine [extracellular space]. L-threonine/L-glutamine Na-dependent exchange (Gln-L in), encoded by SLC1A5.
- D-Alanine [extracellular space] + L-Glutamine [cytosol] ⇌ D-Alanine [cytosol] + L-Glutamine [extracellular space]. L-alanine/glutamine reversible exchange, encoded by SLC7A10 and SLC3A2.
- D-Alanine [extracellular space] + Glycine [cytosol] ⇌ D-Alanine [cytosol] + Glycine [extracellular space]. D-alanine/glycine reversible exchange, encoded by SLC7A10 and SLC3A2.
- D-Alanine [extracellular space] + H+ [extracellular space] ⇌ D-Alanine [cytosol] + H+ [cytosol]. D-alanine transport via proton symport, encoded by SLC36A1.
- ATP [cytosol] + 3 Glycine [cytosol] + H2O [cytosol] ⇌ ADP [cytosol] + 3 Glycine [extracellular space] + H+ [cytosol] + Phosphate [cytosol]. Glycine secretion via secretory vesicle (ATP driven), encoded by SLC32A1.
- Glycine [extracellular space] + H+ [extracellular space] ⇌ Glycine [cytosol] + H+ [cytosol]. glycine reversible transport via proton symport, encoded by SLC36A1.
- Glycine [extracellular space] + Sodium [extracellular space] ⇌ Glycine [cytosol] + Sodium [cytosol]. glycine transport via sodium symport, encoded by SLC38A1 or SLC6A14 or SLC38A2 or SLC38A4.
- Glycine [cytosol] + D-Serine [extracellular space] ⇌ Glycine [extracellular space] + D-Serine [cytosol]. D-Serine/Glycine reversible exchange, encoded by SLC7A10 and SLC3A2.
- Glycine [cytosol] + L-Serine [extracellular space] ⇌ Glycine [extracellular space] + L-Serine [cytosol]. L-Serine/Glycine reversible exchange, encoded by SLC7A10 and SLC3A2.
- Glycine [cytosol] + L-Threonine [extracellular space] ⇌ Glycine [extracellular space] + L-Threonine [cytosol]. L-threonine/glycine reversible exchange, encoded by SLC7A10 and SLC3A2.
- Sodium [extracellular space] + L-Serine [extracellular space] + L-Threonine [cytosol] ⇌ Sodium [cytosol] + L-Serine [cytosol] + L-Threonine [extracellular space]. L-serine/L-threonine Na-dependent exchange (Ser-L in), encoded by SLC1A4 or SLC1A5.
- L-Glutamine [extracellular space] + Sodium [extracellular space] + L-Serine [cytosol] ⇌ L-Glutamine [cytosol] + Sodium [cytosol] + L-Serine [extracellular space]. L-serine/L-glutamine Na-dependent exchange (Gln-L in), encoded by SLC1A5.
- L-Glutamine [extracellular space] + Sodium [extracellular space] ⇌ L-Glutamine [cytosol] + Sodium [cytosol]. L-glutamine reversible transport via sodium symport, encoded by SLC38A1 or SLC6A14 or SLC38A2 or SLC38A4.
- L-Glutamine [extracellular space] + H+ [cytosol] + 2 Sodium [extracellular space] ⇌ L-Glutamine [cytosol] + H+ [extracellular space] + 2 Sodium [cytosol]. Glutamine transport (Na, H coupled), encoded by SLC38A3 or SLC38A5.
- L-Glutamine [cytosol] + D-Serine [extracellular space] ⇌ L-Glutamine [extracellular space] + D-Serine [cytosol]. D-Serine/Glutamine reversible exchange, encoded by SLC7A10 and SLC3A2.
- L-Glutamine [cytosol] + Sodium [extracellular space] + L-Serine [extracellular space] ⇌ L-Glutamine [extracellular space] + Sodium [cytosol] + L-Serine [cytosol]. L-serine/L-glutamine Na-dependent exchange (Ser-L in), encoded by SLC1A5.
- L-Glutamine [cytosol] + L-Serine [extracellular space] ⇌ L-Glutamine [extracellular space] + L-Serine [cytosol]. L-Serine/Glutamine reversible exchange, encoded by SLC7A10 and SLC3A2.
- L-Glutamine [cytosol] + Sodium [extracellular space] + L-Threonine [extracellular space] ⇌ L-Glutamine [extracellular space] + Sodium [cytosol] + L-Threonine [cytosol]. L-threonine/L-glutamine Na-dependent exchange (Thr-L in), encoded by SLC1A5.